teichuronic acid biosynthesis (B. subtilis 168) in Coprobacillus cateniformis
Subsystem of Generated by homology with MetaCyc database (JunGeng/Microbiota-D3), a genome-scale metabolic model of Coprobacillus cateniformis. It holds 3 reactions and 4 genes.

reaction | equation | compartment | EC | gene rule | PMID
polyisoprenyl-teichuronic acid--peptidoglycan teichuronic acid transferase | ditrans,octacis-undecaprenyldiphospho-[(N-acetyl-beta-D-glucosaminyl)-(1,4)-]-N-acetyl-alpha-D-muramoyl-L-alanyl-gamma-D-glutamyl-meso-2,6-diaminopimeloyl-D-alanyl-D-alanine + CPD-19352 + H2O => Bacillus-Teichuronic-Peptidoglycan + di-trans,octa-cis-undecaprenyl phosphate + 2 H+ + di-trans,octa-cis-undecaprenyl diphosphate | system | - | HMPREF0273_RS0115035 [WP_008788212.1] | -
UDP-N-acetylglucosamine C4-epimerase;UDP-N-acetylgalactosamine 4-epimerase;UDP-N-acetylglucosamine 4-epimerase;UDP-N-acetylglucosamine 4'-epimerase;UDP-N-acetyl-glucosamine 4-epimerase | UDP-N-acetyl-alpha-D-glucosamine <=> UDP-N-acetyl-alpha-D-galactosamine | system | 5.1.3.7 | galE [WP_008787524.1] | -
UDP-GalNAc:alpha-D-GalNAc-diphosphoundecaprenol alpha-1,6-N-acetylgalactosaminyltransferase | UDP-N-acetyl-alpha-D-galactosamine + N-acetyl-alpha-D-galactosaminyldiphospho-ditrans,octacis-undecaprenol => N-acetyl-alpha-D-galactosaminyl-(1rarr6)-N-acetyl-alpha-D-galactosaminyl-diphospho-ditrans,octacis-undecaprenol + H+ + UDP | system | - | WP_054690434.1 or WP_117769208.1 | -

Genes: WP_054690434.1, WP_117769208.1, HMPREF0273_RS0115035, galE